Cardiolipin Biosynthesis CL(12:0/i-14:0/18:2(9Z,11Z)/i-19:0) (SMP0193623)

Organism: Homo sapiens
Category: Metabolite Pathway / Metabolic

Summary:
Cardiolipin (CL) is an important component of the inner mitochondrial membrane where it constitutes about 20% of the total lipid composition. It is essential for the optimal function of numerous enzymes that are involved in mitochondrial energy metabolism (Wikipedia). Cardiolipin biosynthesis occurs mainly in the mitochondria, but there also exists an alternative synthesis route for CDP-diacylglycerol that takes place in the endoplasmic reticulum. This second route may supplement this pathway. All membrane-localized enzymes are coloured dark green in the image. First, dihydroxyacetone phosphate (or glycerone phosphate) from glycolysis is used by the cytosolic enzyme glycerol-3-phosphate dehydrogenase [NAD(+)] to synthesize sn-glycerol 3-phosphate. Second, the mitochondrial outer membrane enzyme glycerol-3-phosphate acyltransferase esterifies an acyl-group to the sn-1 position of sn-glycerol 3-phosphate to form 1-acyl-sn-glycerol 3-phosphate (lysophosphatidic acid or LPA). Third, the enzyme 1-acyl-sn-glycerol-3-phosphate acyltransferase converts LPA into phosphatidic acid (PA or 1,2-diacyl-sn-glycerol 3-phosphate) by esterifying an acyl-group to the sn-2 position of the glycerol backbone. PA is then transferred to the inner mitochondrial membrane to continue cardiolipin synthesis. Fourth, magnesium-dependent phosphatidate cytidylyltransferase catalyzes the conversion of PA into CDP-diacylglycerol. Fifth, CDP-diacylglycerol--glycerol-3-phosphate 3-phosphatidyltransferase synthesizes phosphatidylglycerophosphate (PGP). Sixth, phosphatidylglycerophosphatase and protein-tyrosine phosphatase dephosphorylates PGP to form phosphatidylglycerol (PG). Last, cardiolipin synthase catalyzes the synthesis of cardiolipin by transferring a phosphatidyl group from a second CDP-diacylglycerol to PG. It requires a divalent metal cation cofactor.

References:
PMID 16678169, PMID 21173190, PMID 22409430, PMID 18238778, PMID 24549054, PMID 7772607, PMID 14702039, PMID 17974005